Phenylalanine metabolism in Streptococcus sp. HSISS1
Subsystem of 1316410.3 (emmamglass/Bacterial_Pathogens_GENRE_Database), a genome-scale metabolic model of Streptococcus sp. HSISS1. It holds 13 reactions and 19 genes.
The model file names no subsystems; reactions are grouped by the subsystem or pathway that their identifiers have in BiGG, VMH, KEGG or MetaCyc, so a group may be only a fragment of its pathway.
Identifiers like lsg:lse_1896 are KEGG genes, often of other species, which seem to stand in for this genome's matching genes.

reaction | equation | compartment | EC | gene rule | PMID
rxn05991_c: D-phenylalanine:(acceptor) oxidoreductase (deaminating) | D-Phenylalanine + H2O + A ⇌ Phenylpyruvate + NH3 + AH2 | cytosol | 1.4.99.1 | lsg:lse_1896 | -
rxn38254_c: Phenylalanine Transaminase | L-Glutamate + Phenylpyruvate ⇌ 2-Oxoglutarate + L-Phenylalanine | cytosol | 2.6.1.1, 2.6.1.5, 2.6.1.57 | nbv:T478_0471 or mdv:C5Q96_00430 or ssah:HSISS4_00735 | -
rxn33688_c: Caffeoyl-CoA O-methyltransferase | Caffeoyl-CoA + S-Adenosyl-L-methionine ⇌ Feruloyl-CoA + S-Adenosyl-homocysteine + H+ | cytosol | 2.1.1.104 | cbae:COR50_09245 | -
rxn37816_c: 2,3-Dehydroadipyl-Coa Hydratase | (3S)-3-Hydroxyadipyl-CoA ⇌ 5-Carboxy-2-pentenoyl-CoA + H2O | cytosol | 4.2.1.17 | dex:HWD60_13890 | -
rxn01037_c: N-Benzoylglycine amidohydrolase | Hippurate + H2O ⇌ Benzoate + Glycine | cytosol | 3.5.1.32 | eah:FA04_00970 | -
rxn04604_c: 2-hydroxy-6-ketononotrienedioate hydrolase | 2-Hydroxy-6-ketononatrienedioate + H2O → Oxopent-4-enoate + H+ + Fumarate | cytosol | 3.7.1.-, 3.7.1.14 | bww:bwei_1512 | -
rxn01893_c: 2-oxopent-4-enoate hydratase | Oxopent-4-enoate + H2O ⇌ 4-Hydroxy-2-oxovalerate | cytosol | 4.2.1.80 | ebw:BWG_0239 | -
rxn01895_c: 2-Hydroxy-6-Oxonona-2,4-Diene-1,9-Dioate Succinylhydrolase | 2-Hydroxy-6-oxonona-2,4-diene-1,9-dioate + H2O → Succinate + H+ + Oxopent-4-enoate | cytosol | 3.7.1.-, 3.7.1.14 | bww:bwei_1512 | -
rxn32389_c: 2-phenylacetamide amidohydrolase | 2-Phenylacetamide + H2O + H+ ⇌ NH3 + PACT | cytosol | 3.5.1.4 | lagg:B0E33_10030 or fbt:D770_25305 or ssah:HSISS4_00959 or vei:Veis_0353 | -
rxn30045_c: Phenylacetate-Coa Ligase | PACT + ATP + CoA → AMP + Phenylacetyl-CoA + PPi + 2 H+ | cytosol | 6.2.1.30 | dba:Dbac_1405 or dalk:DSCA_28400 or dwd:DSCW_47150 | -
rxn16681_c: R09840 | H2O + Phenylacetyl-CoA → 2-phenylacetate + CoA + H+ | cytosol | 3.1.2.- | euc:EC1_17990 | -
rxn16679_c: Phenylacetyl-Coa:Oxygen Oxidoreductase (1,2-Epoxidizing) | NADPH + O2 + H+ + Phenylacetyl-CoA → 2-(1,2-Epoxy-1,2-dihydrophenyl)acetyl-CoA + H2O + NADP | cytosol | 1.14.13.149 | afq:AFA_11855 | -
rxn32711_c: Acetaldehyde Dehydrogenase (Acetylating) | NAD + CoA + Acetaldehyde ⇌ NADH + Acetyl-CoA + H+ | cytosol | 1.2.1.10 | ssah:HSISS4_01783 | -